Pathway: Pantothenate and CoA biosynthesis - Heyndrickxia coagulans 36D1
KEGG pathway bag00770
Organism: Heyndrickxia coagulans 36D1 (Prokaryotes > Bacteria > Bacilli > Heyndrickxia)
Genes are placed on KEGG's reference pathway by orthology. The organism may not use every step.
Class: Metabolism > Metabolism of cofactors and vitamins

## Pantothenate biosynthesis, valine/L-aspartate => pantothenate (module M00119, complete in this genome)
(1) L-Valine <=> 3-Methyl-2-oxobutanoic acid. L-Valine + 2-Oxoglutarate <=> 3-Methyl-2-oxobutanoic acid + L-Glutamate (R01214, EC 2.6.1.42). Catalysed by branched-chain amino acid aminotransferase: Bcoa_1367.
(2) 3-Methyl-2-oxobutanoic acid => 2-Dehydropantoate. 5,10-Methylenetetrahydrofolate + 3-Methyl-2-oxobutanoic acid + H2O <=> Tetrahydrofolate + 2-Dehydropantoate (R01226, EC 2.1.2.11). Catalysed by 3-methyl-2-oxobutanoate hydroxymethyltransferase: Bcoa_2984.
(3) 2-Dehydropantoate <=> (R)-Pantoate. (R)-Pantoate + NADP+ <=> 2-Dehydropantoate + NADPH + H+ (R02472, EC 1.1.1.169). Catalysed by 2-dehydropantoate 2-reductase: Bcoa_0178, Bcoa_2555.
(4) New starting compound: L-Aspartate => beta-Alanine. L-Aspartate <=> beta-Alanine + CO2 (R00489, EC 4.1.1.11). Catalysed by aspartate 1-decarboxylase: Bcoa_2986.
(5) (R)-Pantoate + beta-Alanine => Pantothenate. ATP + (R)-Pantoate + beta-Alanine <=> AMP + Diphosphate + Pantothenate (R02473, EC 6.3.2.1). Catalysed by pantoate--beta-alanine ligase: Bcoa_2985.

## Coenzyme A biosynthesis, pantothenate => CoA (module M00120, complete in this genome)
(1) Pantothenate => D-4'-Phosphopantothenate. ATP + Pantothenate <=> ADP + D-4'-Phosphopantothenate (R03018, EC 2.7.1.33). Catalysed by type III pantothenate kinase: Bcoa_1227.
(2) D-4'-Phosphopantothenate => (R)-4'-Phosphopantothenoyl-L-cysteine. CTP + D-4'-Phosphopantothenate + L-Cysteine <=> CMP + Diphosphate + (R)-4'-Phosphopantothenoyl-L-cysteine (R04231, EC 6.3.2.5). Catalysed by phosphopantothenoylcysteine decarboxylase / phosphopantothenate---cysteine ligase: Bcoa_0108.
(3) (R)-4'-Phosphopantothenoyl-L-cysteine => Pantetheine 4'-phosphate. (R)-4'-Phosphopantothenoyl-L-cysteine <=> Pantetheine 4'-phosphate + CO2 (R03269, EC 4.1.1.36). Catalysed by phosphopantothenoylcysteine decarboxylase / phosphopantothenate---cysteine ligase: Bcoa_0108.
(4) Pantetheine 4'-phosphate <=> Dephospho-CoA. ATP + Pantetheine 4'-phosphate <=> Diphosphate + Dephospho-CoA (R03035, EC 2.7.7.3). Catalysed by pantetheine-phosphate adenylyltransferase: Bcoa_0187.
(5) Dephospho-CoA => CoA. ATP + Dephospho-CoA <=> ADP + CoA (R00130, EC 2.7.1.24). Catalysed by dephospho-CoA kinase: Bcoa_2526.

## Pyrimidine degradation, uracil => beta-alanine, thymine => 3-aminoisobutanoate (module M00046, complete in this genome)
(1) Uracil <=> 5,6-Dihydrouracil. 5,6-Dihydrouracil + NAD+ <=> Uracil + NADH + H+ (R00977, EC 1.3.1.1). Catalysed by dihydropyrimidine dehydrogenase (NAD+) subunit PreT: Bcoa_0944; dihydropyrimidine dehydrogenase (NAD+) subunit PreA: Bcoa_0943.
(2) 5,6-Dihydrouracil => 3-Ureidopropionate. 5,6-Dihydrouracil + H2O <=> 3-Ureidopropionate (R02269, EC 3.5.2.2). Catalysed by dihydropyrimidinase: Bcoa_0942.
(3) 3-Ureidopropionate => beta-Alanine. 3-Ureidopropionate + H2O <=> beta-Alanine + CO2 + Ammonia (R00905, EC 3.5.1.6). Catalysed by beta-ureidopropionase / N-carbamoyl-L-amino-acid hydrolase: Bcoa_0946.
(4) New starting compound: Thymine => (R)-5,6-Dihydrothymine. (R)-5,6-Dihydrothymine + NAD+ <=> Thymine + NADH + H+ (R11026, EC 1.3.1.1). Catalysed by dihydropyrimidine dehydrogenase (NAD+) subunit PreT: Bcoa_0944; dihydropyrimidine dehydrogenase (NAD+) subunit PreA: Bcoa_0943.
(5) (R)-5,6-Dihydrothymine => (R)-3-Ureidoisobutyrate. (R)-5,6-Dihydrothymine + H2O <=> (R)-3-Ureidoisobutyrate (R03055, EC 3.5.2.2). Catalysed by dihydropyrimidinase: Bcoa_0942.
(6) (R)-3-Ureidoisobutyrate => (R)-3-Amino-2-methylpropanoate. (R)-3-Ureidoisobutyrate + H2O <=> (R)-3-Amino-2-methylpropanoate + CO2 + Ammonia (R04666, EC 3.5.1.6). Catalysed by beta-ureidopropionase / N-carbamoyl-L-amino-acid hydrolase: Bcoa_0946.

## Further reactions
  3-Aminopropanal => beta-Alanine. 3-Aminopropanal + NAD+ + H2O <=> beta-Alanine + NADH + H+ (R00904, EC 1.2.1.3). Catalysed by aldehyde dehydrogenase (NAD+): Bcoa_2072, Bcoa_3250, Bcoa_2834.
  CoA + Apo-[acyl-carrier protein] => Acyl-carrier protein + Adenosine 3',5'-bisphosphate. CoA + Apo-[acyl-carrier protein] <=> Adenosine 3',5'-bisphosphate + Acyl-carrier protein (R01625, EC 2.7.8.7). Catalysed by holo-[acyl-carrier protein] synthase: Bcoa_1501.
  Pyruvate => (S)-2-Acetolactate. (S)-2-Acetolactate + CO2 <=> 2 Pyruvate (R00226, EC 2.2.1.6). Catalysed by acetolactate synthase I/II/III large subunit: Bcoa_2055, Bcoa_2134; acetolactate synthase I/III small subunit: Bcoa_2056.
  (S)-2-Acetolactate => (R)-2,3-Dihydroxy-3-methylbutanoate. (R)-2,3-Dihydroxy-3-methylbutanoate + NADP+ <=> (S)-2-Acetolactate + NADPH + H+ (R04439, EC 1.1.1.86). Catalysed by ketol-acid reductoisomerase: Bcoa_2057.
  (R)-2,3-Dihydroxy-3-methylbutanoate => 3-Methyl-2-oxobutanoic acid. (R)-2,3-Dihydroxy-3-methylbutanoate <=> 3-Methyl-2-oxobutanoic acid + H2O (R04441, EC 4.2.1.9). Catalysed by dihydroxy-acid dehydratase: Bcoa_2054.
  Pantetheine => Pantetheine 4'-phosphate. ATP + Pantetheine <=> ADP + Pantetheine 4'-phosphate (R02971, EC 2.7.1.33). Catalysed by type III pantothenate kinase: Bcoa_1227.
  N-((R)-Pantothenoyl)-L-cysteine => (R)-4'-Phosphopantothenoyl-L-cysteine. ATP + N-((R)-Pantothenoyl)-L-cysteine <=> ADP + (R)-4'-Phosphopantothenoyl-L-cysteine (R04391, EC 2.7.1.33). Catalysed by type III pantothenate kinase: Bcoa_1227.

## Modules complete in this genome
  Valine/isoleucine biosynthesis, pyruvate => valine / 2-oxobutanoate => isoleucine (M00019)
  Pyrimidine degradation, uracil => beta-alanine, thymine => 3-aminoisobutanoate (M00046)
  Pantothenate biosynthesis, valine/L-aspartate => pantothenate (M00119)
  Coenzyme A biosynthesis, pantothenate => CoA (M00120)
